# Carbon metabolism - Novosphingobium sp. THN1
KEGG pathway not01200
Organism: Novosphingobium sp. THN1 (Prokaryotes > Bacteria > Alphaproteobacteria > Novosphingobium)
The steps and any description are KEGG's general ones. This genome's genes are matched to them by orthology.
Only part of this genome's gene assignments is listed here.
Class: Pathway map

Carbon metabolism is the most basic aspect of life. This map presents an overall view of central carbon metabolism, where the number of carbons is shown for each compound denoted by a circle, excluding a cofactor (CoA, CoM, THF, or THMPT) that is replaced by an asterisk. The map contains carbon utilization pathways of glycolysis (map00010), pentose phosphate pathway (map00030), and citrate cycle (map00020), and six known carbon fixation pathways (map00710 and map00720) as well as some pathways of methane metabolism (map00680). The six carbon fixation pathways are: (1) reductive pentose phosphate cycle (Calvin cycle) in plants and cyanobacteria that perform oxygenic photosynthesis, (2) reductive citrate cycle in photosynthetic green sulfur bacteria and some chemolithoautotrophs, (3) 3-hydroxypropionate bi-cycle in photosynthetic green nonsulfur bacteria, two variants of 4-hydroxybutyrate pathways in Crenarchaeota called (4) hydroxypropionate-hydroxybutyrate cycle and (5) dicarboxylate-hydroxybutyrate cycle, and (6) reductive acetyl-CoA pathway in methanogenic bacteria.

[Citrate cycle, second carbon oxidation, 2-oxoglutarate => oxaloacetate (module M00011, complete in this genome)]
1) 2-Oxoglutarate + Enzyme N6-(lipoyl)lysine => [Dihydrolipoyllysine-residue succinyltransferase] S-succinyldihydrolipoyllysine. 2-Oxoglutarate + Thiamin diphosphate <=> 3-Carboxy-1-hydroxypropyl-ThPP + CO2 (R00621, EC 1.2.4.2). Catalysed by 2-oxoglutarate dehydrogenase E1 component: sucA (C7W88_10065). Then: 3-Carboxy-1-hydroxypropyl-ThPP + Enzyme N6-(lipoyl)lysine <=> [Dihydrolipoyllysine-residue succinyltransferase] S-succinyldihydrolipoyllysine + Thiamin diphosphate (R03316, EC 1.2.4.2). Catalysed by 2-oxoglutarate dehydrogenase E1 component: sucA. Alternatively: 2-Oxoglutarate + Enzyme N6-(lipoyl)lysine <=> [Dihydrolipoyllysine-residue succinyltransferase] S-succinyldihydrolipoyllysine + CO2 (R01700, EC 1.2.4.2). Catalysed by 2-oxoglutarate dehydrogenase E1 component: sucA.
2) [Dihydrolipoyllysine-residue succinyltransferase] S-succinyldihydrolipoyllysine => Succinyl-CoA + Enzyme N6-(dihydrolipoyl)lysine. Succinyl-CoA + Enzyme N6-(dihydrolipoyl)lysine <=> CoA + [Dihydrolipoyllysine-residue succinyltransferase] S-succinyldihydrolipoyllysine (R02570, EC 2.3.1.61). Catalysed by 2-oxoglutarate dehydrogenase E2 component (dihydrolipoamide succinyltransferase): C7W88_10060.
3) Enzyme N6-(dihydrolipoyl)lysine => Enzyme N6-(lipoyl)lysine. Enzyme N6-(dihydrolipoyl)lysine + NAD+ <=> Enzyme N6-(lipoyl)lysine + NADH + H+ (R07618, EC 1.8.1.4). Catalysed by dihydrolipoyl dehydrogenase: lpdA (C7W88_10055), lpdA (C7W88_13285).
* Alternative to steps 1-2: 2-Oxoglutarate <=> Succinyl-CoA. 2 Reduced ferredoxin + Succinyl-CoA + CO2 + 2 H+ <=> 2 Oxidized ferredoxin + 2-Oxoglutarate + CoA (R01197, EC 1.2.7.11, 1.2.7.3). Catalysed by 2-oxoglutarate/2-oxoacid ferredoxin oxidoreductase subunit beta: C7W88_11605.
4) Succinyl-CoA <=> Succinate. ATP + Succinate + CoA <=> ADP + Orthophosphate + Succinyl-CoA (R00405, EC 6.2.1.5). Catalysed by succinyl-CoA synthetase alpha subunit: C7W88_10070, C7W88_15675; succinyl-CoA synthetase beta subunit: C7W88_03865, C7W88_15670.
5) Succinate <=> Fumarate. Quinone + Succinate <=> Hydroquinone + Fumarate (R02164, EC 1.3.5.1). Catalysed by succinate dehydrogenase flavoprotein subunit: C7W88_11545; succinate dehydrogenase iron-sulfur subunit: C7W88_14595; succinate dehydrogenase cytochrome b subunit: sdhC (C7W88_11535); succinate dehydrogenase membrane anchor subunit: sdhD (C7W88_11540).
6) Fumarate <=> (S)-Malate. (S)-Malate <=> Fumarate + H2O (R01082, EC 4.2.1.2). Catalysed by fumarate hydratase, class I: C7W88_05160; fumarate hydratase, class II: fumC (C7W88_11245).
7) (S)-Malate <=> Oxaloacetate. (S)-Malate + NAD+ <=> Oxaloacetate + NADH + H+ (R00342, EC 1.1.1.37). Catalysed by malate dehydrogenase: mdh (C7W88_10075).

[Pentose phosphate pathway, non-oxidative phase, fructose-6P => ribose-5P (module M00007, complete in this genome)]
1) D-Fructose 6-phosphate + D-Glyceraldehyde 3-phosphate <=> D-Erythrose 4-phosphate + D-Xylulose 5-phosphate (R01067, EC 2.2.1.1). Catalysed by transketolase: tkt (C7W88_13155).
2) D-Erythrose 4-phosphate + D-Fructose 6-phosphate <=> Sedoheptulose 7-phosphate + D-Glyceraldehyde 3-phosphate. Sedoheptulose 7-phosphate + D-Glyceraldehyde 3-phosphate <=> D-Erythrose 4-phosphate + D-Fructose 6-phosphate (R08575, EC 2.2.1.2). Catalysed by transaldolase: fsa (C7W88_14970).
3) Sedoheptulose 7-phosphate + D-Glyceraldehyde 3-phosphate <=> D-Ribose 5-phosphate + D-Xylulose 5-phosphate (R01641, EC 2.2.1.1). Catalysed by transketolase: tkt.
4) D-Xylulose 5-phosphate <=> D-Ribulose 5-phosphate. D-Ribulose 5-phosphate <=> D-Xylulose 5-phosphate (R01529, EC 5.1.3.1). Catalysed by ribulose-phosphate 3-epimerase: C7W88_05605.
5) D-Ribulose 5-phosphate <=> D-Ribose 5-phosphate. D-Ribose 5-phosphate <=> D-Ribulose 5-phosphate (R01056, EC 5.3.1.6). Catalysed by ribose 5-phosphate isomerase B: rpiB (C7W88_14165).

[Entner-Doudoroff pathway, glucose-6P => glyceraldehyde-3P + pyruvate (module M00008, complete in this genome)]
1) beta-D-Glucose 6-phosphate => D-Glucono-1,5-lactone 6-phosphate. beta-D-Glucose 6-phosphate + NADP+ <=> D-Glucono-1,5-lactone 6-phosphate + NADPH + H+ (R02736, EC 1.1.1.363, 1.1.1.49). Catalysed by glucose-6-phosphate 1-dehydrogenase: zwf (C7W88_12340).
2) D-Glucono-1,5-lactone 6-phosphate => 6-Phospho-D-gluconate. D-Glucono-1,5-lactone 6-phosphate + H2O <=> 6-Phospho-D-gluconate (R02035, EC 3.1.1.31). Catalysed by 6-phosphogluconolactonase: C7W88_12345.
3) 6-Phospho-D-gluconate => 2-Dehydro-3-deoxy-6-phospho-D-gluconate. 6-Phospho-D-gluconate <=> 2-Dehydro-3-deoxy-6-phospho-D-gluconate + H2O (R02036, EC 4.2.1.12). Catalysed by phosphogluconate dehydratase: C7W88_12350.
4) 2-Dehydro-3-deoxy-6-phospho-D-gluconate <=> D-Glyceraldehyde 3-phosphate + Pyruvate (R05605, EC 4.1.2.14). Catalysed by 2-dehydro-3-deoxyphosphogluconate aldolase / (4S)-4-hydroxy-2-oxoglutarate aldolase: C7W88_15220.

[Propanoyl-CoA metabolism, propanoyl-CoA => succinyl-CoA (module M00741, complete in this genome)]
1) Propanoyl-CoA => (S)-Methylmalonyl-CoA. ATP + Propanoyl-CoA + HCO3- <=> ADP + Orthophosphate + (S)-Methylmalonyl-CoA (R01859, EC 6.4.1.3). Catalysed by propionyl-CoA carboxylase alpha subunit: C7W88_08290; propionyl-CoA carboxylase beta subunit: C7W88_08265.
2) (S)-Methylmalonyl-CoA => (R)-Methylmalonyl-CoA. (R)-Methylmalonyl-CoA <=> (S)-Methylmalonyl-CoA (R02765, EC 5.1.99.1). Catalysed by methylmalonyl-CoA/ethylmalonyl-CoA epimerase: mce (C7W88_08275).
3) (R)-Methylmalonyl-CoA <=> Succinyl-CoA (R00833, EC 5.4.99.2). Catalysed by methylmalonyl-CoA mutase: C7W88_08280.

[CAM (Crassulacean acid metabolism), light (module M00169, complete in this genome)]
1) (S)-Malate <=> Pyruvate + CO2. (S)-Malate + NADP+ <=> Pyruvate + CO2 + NADPH + H+ (R00216, EC 1.1.1.40). Catalysed by malate dehydrogenase (oxaloacetate-decarboxylating)(NADP+): C7W88_04255.
2) Pyruvate => Phosphoenolpyruvate. ATP + Pyruvate + Orthophosphate <=> AMP + Phosphoenolpyruvate + Diphosphate (R00206, EC 2.7.9.1). Catalysed by pyruvate, orthophosphate dikinase: C7W88_13905.

[Reductive pentose phosphate cycle (Calvin cycle) (module M00165, partly present)]
1) CO2 + D-Ribulose 1,5-bisphosphate => 3-Phospho-D-glycerate. Reaction R00024.
2) 3-Phospho-D-glycerate <=> 3-Phospho-D-glyceroyl phosphate. ATP + 3-Phospho-D-glycerate <=> ADP + 3-Phospho-D-glyceroyl phosphate (R01512, EC 2.7.2.3). Catalysed by phosphoglycerate kinase: pgk (C7W88_13170).
3) 3-Phospho-D-glyceroyl phosphate <=> D-Glyceraldehyde 3-phosphate. D-Glyceraldehyde 3-phosphate + Orthophosphate + NAD+ <=> 3-Phospho-D-glyceroyl phosphate + NADH + H+ (R01061, EC 1.2.1.12). Catalysed by glyceraldehyde 3-phosphate dehydrogenase (phosphorylating): gap (C7W88_13160).
4) D-Glyceraldehyde 3-phosphate <=> Glycerone phosphate. Reaction R01015.
5) D-Glyceraldehyde 3-phosphate + Glycerone phosphate <=> D-Fructose 1,6-bisphosphate. D-Fructose 1,6-bisphosphate <=> Glycerone phosphate + D-Glyceraldehyde 3-phosphate (R01068, EC 4.1.2.13). Catalysed by fructose-bisphosphate aldolase, class I: C7W88_13175.
6) D-Fructose 1,6-bisphosphate => D-Fructose 6-phosphate. D-Fructose 1,6-bisphosphate + H2O <=> D-Fructose 6-phosphate + Orthophosphate (R00762, EC 3.1.3.11). Catalysed by fructose-1,6-bisphosphatase II / sedoheptulose-1,7-bisphosphatase: glpX (C7W88_06035).
7) D-Fructose 6-phosphate + D-Glyceraldehyde 3-phosphate <=> D-Erythrose 4-phosphate + D-Xylulose 5-phosphate. Reaction R01067 (tkt), as in step 1 of module M00007.
8) D-Erythrose 4-phosphate + Glycerone phosphate => Sedoheptulose 1,7-bisphosphate. Sedoheptulose 1,7-bisphosphate <=> Glycerone phosphate + D-Erythrose 4-phosphate (R01829, EC 4.1.2.13). Catalysed by fructose-bisphosphate aldolase, class I: C7W88_13175.
9) From the product of step 7: D-Erythrose 4-phosphate + D-Fructose 6-phosphate <=> Sedoheptulose 7-phosphate + D-Glyceraldehyde 3-phosphate. Reaction R08575 (fsa), as in step 2 of module M00007.
10) From the product of step 8: Sedoheptulose 1,7-bisphosphate => Sedoheptulose 7-phosphate. Sedoheptulose 1,7-bisphosphate + H2O <=> Sedoheptulose 7-phosphate + Orthophosphate (R01845, EC 3.1.3.11, 3.1.3.37). Catalysed by fructose-1,6-bisphosphatase II / sedoheptulose-1,7-bisphosphatase: glpX.
11) Sedoheptulose 7-phosphate + D-Glyceraldehyde 3-phosphate <=> D-Ribose 5-phosphate + D-Xylulose 5-phosphate. Reaction R01641 (tkt), as in step 3 of module M00007.
12) D-Ribose 5-phosphate <=> D-Ribulose 5-phosphate. Reaction R01056 (rpiB), as in step 5 of module M00007.
13) From the product of step 11: D-Xylulose 5-phosphate <=> D-Ribulose 5-phosphate. Reaction R01529 (C7W88_05605), as in step 4 of module M00007.
14) D-Ribulose 5-phosphate => D-Ribulose 1,5-bisphosphate. Reaction R01523.

[Pentose phosphate pathway (Pentose phosphate cycle) (module M00004, partly present)]
1) beta-D-Glucose 6-phosphate => D-Glucono-1,5-lactone 6-phosphate. Reaction R02736 (zwf), as in step 1 of module M00008. Alternatively: beta-D-Glucose 6-phosphate + NAD+ <=> D-Glucono-1,5-lactone 6-phosphate + NADH + H+ (R10907, EC 1.1.1.363). Catalysed by glucose-6-phosphate 1-dehydrogenase: zwf.
2) D-Glucono-1,5-lactone 6-phosphate => 6-Phospho-D-gluconate. Reaction R02035 (C7W88_12345), as in step 2 of module M00008.
3) 6-Phospho-D-gluconate => D-Ribulose 5-phosphate. Reaction R01528 or R10221.
4) D-Ribulose 5-phosphate <=> D-Xylulose 5-phosphate. Reaction R01529 (C7W88_05605), as in step 4 of module M00007.
5) From the product of step 3: D-Ribulose 5-phosphate <=> D-Ribose 5-phosphate. Reaction R01056 (rpiB), as in step 5 of module M00007.
6) D-Ribose 5-phosphate + D-Xylulose 5-phosphate <=> Sedoheptulose 7-phosphate + D-Glyceraldehyde 3-phosphate. Reaction R01641 (tkt), as in step 3 of module M00007.
7) Sedoheptulose 7-phosphate + D-Glyceraldehyde 3-phosphate <=> D-Erythrose 4-phosphate + D-Fructose 6-phosphate. Reaction R08575 (fsa), as in step 2 of module M00007.
8) D-Erythrose 4-phosphate + D-Xylulose 5-phosphate <=> D-Fructose 6-phosphate + D-Glyceraldehyde 3-phosphate. Reaction R01067 (tkt), as in step 1 of module M00007.
9) D-Fructose 6-phosphate <=> alpha-D-Glucose 6-phosphate. alpha-D-Glucose 6-phosphate <=> D-Fructose 6-phosphate (R13199, EC 5.3.1.9). Catalysed by glucose-6-phosphate isomerase: C7W88_11845.
10) alpha-D-Glucose 6-phosphate <=> beta-D-Glucose 6-phosphate (R02739, EC 5.3.1.9). Catalysed by glucose-6-phosphate isomerase: C7W88_11845.

[Reductive citrate cycle (Arnon-Buchanan cycle) (module M00173, partly present)]
1) Acetyl-CoA <=> Pyruvate. 2 Reduced ferredoxin + Acetyl-CoA + CO2 + 2 H+ <=> 2 Oxidized ferredoxin + Pyruvate + CoA (R01196, EC 1.2.7.11). Catalysed by 2-oxoglutarate/2-oxoacid ferredoxin oxidoreductase subunit beta: C7W88_11605.
2) Pyruvate => Phosphoenolpyruvate. Reaction R00206 (C7W88_13905), as in step 2 of module M00169.
3) Phosphoenolpyruvate => Oxaloacetate. Orthophosphate + Oxaloacetate <=> H2O + Phosphoenolpyruvate + CO2 (R00345, EC 4.1.1.31). Catalysed by phosphoenolpyruvate carboxylase: C7W88_15215.
4) Oxaloacetate <=> (S)-Malate. Reaction R00342 (mdh), as in step 7 of module M00011.
5) (S)-Malate <=> Fumarate. Reaction R01082 (C7W88_05160, fumC), as in step 6 of module M00011.
6) Fumarate <=> Succinate. Reaction R02164 (C7W88_11545, C7W88_14595, sdhC, sdhD), as in step 5 of module M00011.
7) Succinate <=> Succinyl-CoA. Reaction R00405 (C7W88_10070, C7W88_15675, C7W88_03865, C7W88_15670), as in step 4 of module M00011.
8) Succinyl-CoA <=> 2-Oxoglutarate. Reaction R01197 (C7W88_11605), as in the alternative to steps 1-2 of module M00011.
9) 2-Oxoglutarate <=> Isocitrate. Isocitrate + NADP+ <=> 2-Oxoglutarate + CO2 + NADPH + H+ (R00267, EC 1.1.1.42). Catalysed by isocitrate dehydrogenase: C7W88_09005.
10) Isocitrate => cis-Aconitate. Reaction R01900.
11) cis-Aconitate => Citrate. Reaction R01325.
12) Citrate => (3S)-Citryl-CoA. Reaction R01322.
13) (3S)-Citryl-CoA => Oxaloacetate + Acetyl-CoA. Reaction R00354.

[Glycolysis (Embden-Meyerhof pathway), glucose => pyruvate (module M00001, partly present)]
1) alpha-D-Glucose => alpha-D-Glucose 6-phosphate. Reaction R01786 or R02189 or R09085.
2) alpha-D-Glucose 6-phosphate <=> D-Fructose 6-phosphate. Reaction R13199 (C7W88_11845), as in step 9 of module M00004.
3) D-Fructose 6-phosphate => D-Fructose 1,6-bisphosphate. Reaction R00756 or R05805.
4) D-Fructose 1,6-bisphosphate <=> Glycerone phosphate + D-Glyceraldehyde 3-phosphate. Reaction R01068 (C7W88_13175), as in step 5 of module M00165.
5) Glycerone phosphate <=> D-Glyceraldehyde 3-phosphate. Reaction R01015.
6) D-Glyceraldehyde 3-phosphate <=> 3-Phospho-D-glyceroyl phosphate. Reaction R01061 (gap), as in step 3 of module M00165.
7) 3-Phospho-D-glyceroyl phosphate <=> 3-Phospho-D-glycerate. Reaction R01512 (pgk), as in step 2 of module M00165.
8) 3-Phospho-D-glycerate <=> 2-Phospho-D-glycerate. 2-Phospho-D-glycerate <=> 3-Phospho-D-glycerate (R01518, EC 5.4.2.11). Catalysed by 2,3-bisphosphoglycerate-dependent phosphoglycerate mutase: C7W88_04085.
9) 2-Phospho-D-glycerate <=> Phosphoenolpyruvate. 2-Phospho-D-glycerate <=> Phosphoenolpyruvate + H2O (R00658, EC 4.2.1.11). Catalysed by enolase 1/2/3: C7W88_14085.
10) Phosphoenolpyruvate => Pyruvate. ATP + Pyruvate <=> ADP + Phosphoenolpyruvate (R00200, EC 2.7.1.40). Catalysed by pyruvate kinase: pyk (C7W88_06885).

[Ethylmalonyl pathway (module M00373, partly present)]
1) Acetyl-CoA <=> Acetoacetyl-CoA. 2 Acetyl-CoA <=> CoA + Acetoacetyl-CoA (R00238, EC 2.3.1.9). Catalysed by acetyl-CoA C-acetyltransferase: C7W88_00765, C7W88_08270, C7W88_08565, C7W88_08760, C7W88_14510, C7W88_14725, C7W88_15375, C7W88_16035, C7W88_20790, C7W88_20830.
2) Acetoacetyl-CoA <=> (R)-3-Hydroxybutanoyl-CoA. (R)-3-Hydroxybutanoyl-CoA + NADP+ <=> Acetoacetyl-CoA + NADPH + H+ (R01977, EC 1.1.1.36). Catalysed by acetoacetyl-CoA reductase: C7W88_22305.
3) (R)-3-Hydroxybutanoyl-CoA <=> Crotonoyl-CoA. Reaction R03027.
4) Crotonoyl-CoA => (2S)-Ethylmalonyl-CoA. Reaction R09291.
5) (2S)-Ethylmalonyl-CoA <=> (2R)-Ethylmalonyl-CoA (R09979, EC 5.1.99.1). Catalysed by methylmalonyl-CoA/ethylmalonyl-CoA epimerase: mce.
6) (2R)-Ethylmalonyl-CoA => (2S)-Methylsuccinyl-CoA. Reaction R09292.
7) (2S)-Methylsuccinyl-CoA => 2-Methylfumaryl-CoA. (2S)-Methylsuccinyl-CoA + Electron-transferring flavoprotein <=> 2-Methylfumaryl-CoA + Reduced electron-transferring flavoprotein (R09293, EC 1.3.8.12). Catalysed by (2S)-methylsuccinyl-CoA dehydrogenase: C7W88_21090.
8) 2-Methylfumaryl-CoA <=> L-erythro-3-Methylmalyl-CoA. Reaction R05076.
9) L-erythro-3-Methylmalyl-CoA <=> Propanoyl-CoA + Glyoxylate. Reaction R00934.
10) Glyoxylate <=> L-Malyl-CoA. Reaction R00473.
11) L-Malyl-CoA => (S)-Malate. Reaction R10612.
12) From the product of step 9: Propanoyl-CoA => (S)-Methylmalonyl-CoA. Reaction R01859 (C7W88_08290, C7W88_08265), as in step 1 of module M00741.
13) (S)-Methylmalonyl-CoA => (R)-Methylmalonyl-CoA. Reaction R02765 (mce), as in step 2 of module M00741.
14) (R)-Methylmalonyl-CoA => Succinyl-CoA. Reaction R00833 (C7W88_08280), as in step 3 of module M00741.

[Glyoxylate cycle (module M00012, partly present)]
1) Acetyl-CoA + Oxaloacetate <=> Citrate. Reaction R00351.
2) Citrate => cis-Aconitate. Reaction R01325.
3) cis-Aconitate => Isocitrate. Reaction R01900.
4) Isocitrate => Glyoxylate. Isocitrate <=> Succinate + Glyoxylate (R00479, EC 4.1.3.1). Catalysed by isocitrate/methylisocitrate lyase: C7W88_00955.
5) Acetyl-CoA + Glyoxylate <=> (S)-Malate. (S)-Malate + CoA <=> Acetyl-CoA + H2O + Glyoxylate (R00472, EC 2.3.3.9). Catalysed by malate synthase: C7W88_02145.
6) (S)-Malate <=> Oxaloacetate. Reaction R00342 (mdh), as in step 7 of module M00011.

[Glycine cleavage system (module M00621, partly present)]
1) Glycine + Lipoylprotein <=> [Protein]-S8-aminomethyldihydrolipoyllysine + CO2 (R03425, EC 1.4.4.2). Catalysed by glycine cleavage system P protein (glycine dehydrogenase) subunit 1: C7W88_12105; glycine cleavage system P protein (glycine dehydrogenase) subunit 2: C7W88_12110.
2) [Protein]-S8-aminomethyldihydrolipoyllysine + Tetrahydrofolate => Dihydrolipoylprotein + 5,10-Methylenetetrahydrofolate + Ammonia. Reaction R04125.
3) Dihydrolipoylprotein => Lipoylprotein. Dihydrolipoylprotein + NAD+ <=> Lipoylprotein + NADH + H+ (R03815, EC 1.8.1.4). Catalysed by dihydrolipoyl dehydrogenase: lpdA.
4) From the substrate of step 2: Glycine + Tetrahydrofolate => Ammonia + 5,10-Methylenetetrahydrofolate. Glycine + Tetrahydrofolate + NAD+ <=> 5,10-Methylenetetrahydrofolate + Ammonia + CO2 + NADH + H+ (R01221, EC 1.4.1.27). Catalysed by glycine cleavage system P protein (glycine dehydrogenase) subunit 1: C7W88_12105; glycine cleavage system P protein (glycine dehydrogenase) subunit 2: C7W88_12110; dihydrolipoyl dehydrogenase: lpdA; glycine cleavage system H protein: gcvH (C7W88_12100).

[Serine biosynthesis, glycerate-3P => serine (module M00020, partly present)]
1) 3-Phospho-D-glycerate => 3-Phosphonooxypyruvate. 3-Phospho-D-glycerate + NAD+ <=> 3-Phosphonooxypyruvate + NADH + H+ (R01513, EC 1.1.1.95). Catalysed by D-3-phosphoglycerate dehydrogenase / 2-oxoglutarate reductase: C7W88_03360.
2) 3-Phosphonooxypyruvate => O-Phospho-L-serine. Reaction R04173.
3) O-Phospho-L-serine => L-Serine. O-Phospho-L-serine + H2O <=> L-Serine + Orthophosphate (R00582, EC 3.1.3.3). Catalysed by phosphoserine phosphatase: serB (C7W88_14265).

[Further reactions]
* Acetyl-CoA => Malonyl-CoA. ATP + Acetyl-CoA + HCO3- <=> ADP + Orthophosphate + Malonyl-CoA (R00742, EC 6.4.1.2). Catalysed by acetyl-CoA carboxylase, biotin carboxylase subunit: accC (C7W88_13730); acetyl-CoA carboxylase carboxyl transferase subunit alpha: C7W88_12390; acetyl-CoA carboxylase carboxyl transferase subunit beta: C7W88_09090; acetyl-CoA carboxylase biotin carboxyl carrier protein: C7W88_12180, C7W88_13725.
* 2-Methylfumaryl-CoA <=> 3-Methylfumaryl-CoA (R09283, EC 5.4.1.3). Catalysed by 2-methylfumaryl-CoA isomerase: C7W88_08755.
* (S)-3-Hydroxybutanoyl-CoA <=> Acetoacetyl-CoA. (S)-3-Hydroxybutanoyl-CoA + NAD+ <=> Acetoacetyl-CoA + NADH + H+ (R01975, EC 1.1.1.35). Catalysed by 3-hydroxyacyl-CoA dehydrogenase: C7W88_08575.
* Hydrogen peroxide => Oxygen. 2 Hydrogen peroxide <=> Oxygen + 2 H2O (R00009, EC 1.11.1.6). Catalysed by catalase: C7W88_18830.
* Glycine => L-Serine. 5,10-Methylenetetrahydrofolate + Glycine + H2O <=> Tetrahydrofolate + L-Serine (R00945, EC 2.1.2.1). Catalysed by glycine hydroxymethyltransferase: glyA (C7W88_14170).
* Acetate => Acetyl-CoA. ATP + Acetate + CoA <=> AMP + Diphosphate + Acetyl-CoA (R00235, EC 6.2.1.1). Catalysed by acetyl-CoA synthetase: acs (C7W88_08115).
* 10-Formyltetrahydrofolate => 5,10-Methenyltetrahydrofolate. 5,10-Methenyltetrahydrofolate + H2O <=> 10-Formyltetrahydrofolate + H+ (R01655, EC 3.5.4.9). Catalysed by methylenetetrahydrofolate dehydrogenase (NADP+) / methenyltetrahydrofolate cyclohydrolase: C7W88_04300, C7W88_21070.
* 5,10-Methenyltetrahydrofolate => 5,10-Methylenetetrahydrofolate. 5,10-Methylenetetrahydrofolate + NADP+ <=> 5,10-Methenyltetrahydrofolate + NADPH (R01220, EC 1.5.1.5). Catalysed by methylenetetrahydrofolate dehydrogenase (NADP+) / methenyltetrahydrofolate cyclohydrolase: C7W88_04300, C7W88_21070.
* 5,10-Methylenetetrahydrofolate => 5-Methyltetrahydrofolate. 5-Methyltetrahydrofolate + NAD+ <=> 5,10-Methylenetetrahydrofolate + NADH + H+ (R07168, EC 1.5.1.54). Catalysed by methylenetetrahydrofolate reductase (NADH): C7W88_07715, metF (C7W88_22355).
* 3-Oxopropanoate => Acetyl-CoA. 3-Oxopropanoate + CoA + NAD+ <=> Acetyl-CoA + CO2 + NADH + H+ (R00705, EC 1.2.1.18, 1.2.1.27). Catalysed by malonate-semialdehyde dehydrogenase (acetylating) / methylmalonate-semialdehyde dehydrogenase: mmsA (C7W88_08505).
* 3-Oxopropanoate => Acetyl-CoA. 3-Oxopropanoate + CoA + NADP+ <=> Acetyl-CoA + CO2 + NADPH + H+ (R00706, EC 1.2.1.18). Catalysed by malonate-semialdehyde dehydrogenase (acetylating) / methylmalonate-semialdehyde dehydrogenase: mmsA.
* 2-Dehydro-3-deoxy-D-gluconate => 2-Dehydro-3-deoxy-6-phospho-D-gluconate. ATP + 2-Dehydro-3-deoxy-D-gluconate <=> ADP + 2-Dehydro-3-deoxy-6-phospho-D-gluconate (R01541, EC 2.7.1.45). Catalysed by 2-dehydro-3-deoxygluconokinase: C7W88_18365.
* Oxaloacetate => Phosphoenolpyruvate. ATP + Oxaloacetate <=> ADP + Phosphoenolpyruvate + CO2 (R00341, EC 4.1.1.49). Catalysed by phosphoenolpyruvate carboxykinase (ATP): C7W88_07450.
* O-Acetyl-L-serine + Hydrogen sulfide => L-Cysteine. O-Acetyl-L-serine + Hydrogen sulfide <=> L-Cysteine + Acetate (R00897, EC 2.5.1.47). Catalysed by cysteine synthase: C7W88_09735.
* D-Ribose 5-phosphate <=> 5-Phospho-alpha-D-ribose 1-diphosphate. ATP + D-Ribose 5-phosphate <=> AMP + 5-Phospho-alpha-D-ribose 1-diphosphate (R01049, EC 2.7.6.1). Catalysed by ribose-phosphate pyrophosphokinase: C7W88_01245.
* Pyruvate => Acetyl-CoA. Pyruvate + CoA + NAD+ <=> Acetyl-CoA + CO2 + NADH + H+ (R00209, EC 1.2.1.104). Catalysed by pyruvate dehydrogenase E1 component subunit alpha: pdhA (C7W88_12425); pyruvate dehydrogenase E1 component subunit beta: C7W88_12430; dihydrolipoyl dehydrogenase: lpdA; pyruvate dehydrogenase E2 component (dihydrolipoyllysine-residue acetyltransferase): C7W88_13275, C7W88_19315.
* Succinate semialdehyde <=> 4-Hydroxybutanoic acid. 4-Hydroxybutanoic acid + NAD+ <=> Succinate semialdehyde + NADH + H+ (R01644, EC 1.1.1.61). Catalysed by 4-hydroxybutyrate dehydrogenase / sulfolactaldehyde 3-reductase: C7W88_20575.
* (S)-3-Hydroxybutanoyl-CoA <=> Acetoacetyl-CoA. (S)-3-Hydroxybutanoyl-CoA + NADP+ <=> Acetoacetyl-CoA + NADPH + H+ (R01976, EC 1.1.1.157). Catalysed by 3-hydroxybutyryl-CoA dehydrogenase: C7W88_06445.
* 2-Oxoglutarate => Succinyl-CoA. 2-Oxoglutarate + CoA + NAD+ <=> Succinyl-CoA + CO2 + NADH + H+ (R08549, EC 1.2.1.105). Catalysed by 2-oxoglutarate dehydrogenase E1 component: sucA; dihydrolipoyl dehydrogenase: lpdA; 2-oxoglutarate dehydrogenase E2 component (dihydrolipoamide succinyltransferase): C7W88_10060.
* alpha-D-Glucose 6-phosphate <=> beta-D-Fructose 6-phosphate (R02740, EC 5.3.1.9). Catalysed by glucose-6-phosphate isomerase: C7W88_11845.
* L-Serine => Ammonia + Pyruvate. L-Serine <=> Pyruvate + Ammonia (R00220, EC 4.3.1.19). Catalysed by threonine dehydratase: C7W88_09615, C7W88_11755.
* Formate => CO2. Formate + NAD+ <=> H+ + CO2 + NADH (R00519, EC 1.17.1.9). Catalysed by formate dehydrogenase major subunit: C7W88_21140; formate dehydrogenase iron-sulfur subunit: C7W88_21130; formate dehydrogenase subunit delta: C7W88_21145; formate dehydrogenase subunit gamma: C7W88_21125.
* Formaldehyde => Formate. S-Formylglutathione + H2O <=> Formate + Glutathione (R00527, EC 3.1.2.12). Catalysed by S-formylglutathione hydrolase: fghA (C7W88_07370), fghA (C7W88_16100).
* Formaldehyde => Formate. S-(Hydroxymethyl)glutathione + NAD+ <=> S-Formylglutathione + NADH + H+ (R06983, EC 1.1.1.284). Catalysed by S-(hydroxymethyl)glutathione dehydrogenase / alcohol dehydrogenase: C7W88_01120, C7W88_08600, C7W88_20705.

[Modules complete in this genome]
* Citrate cycle, second carbon oxidation, 2-oxoglutarate => oxaloacetate (M00011)
* PRPP biosynthesis, ribose-5P => PRPP (M00005)
* Pentose phosphate pathway, non-oxidative phase, fructose-6P => ribose-5P (M00007)
* Entner-Doudoroff pathway, glucose-6P => glyceraldehyde-3P + pyruvate (M00008)
* Propanoyl-CoA metabolism, propanoyl-CoA => succinyl-CoA (M00741)
* CAM (Crassulacean acid metabolism), dark (M00168)
* Pyruvate oxidation, pyruvate => acetyl-CoA (M00307)
* CAM (Crassulacean acid metabolism), light (M00169)
